AGORA2 Sutterella wadsworthensis 2 1 59BFAA: Urea cycle
Organism: Sutterella wadsworthensis 2 1 59BFAA
6 reactions and 7 genes.

reaction | equation | compartment | EC | gene rule | PMID
N-acetylglutamate synthase | Acetyl-CoA + L-glutamate -> N-acetyl-L-glutamate(2-) + CoA + H+ | cytosol | 2.3.1.1 | 742823.3.1581_19_1.peg or 742823.3.1581_19_1.peg | -
Acetylornithine deacetylase, reversible | N(2)-acetyl-L-ornithine + H2O <-> Acetate + Ornithine | cytosol | 3.5.1.14, 3.5.1.16 | 742823.3.1579_8.peg | -
ornithine carbamoyltransferase | Carbamoyl phosphate + Ornithine <-> L-citrulline + H+ + phosphate | cytosol | 2.1.3.3 | 742823.3.2301_21.peg | -
Ornithine Decarboxylase | H+ + Ornithine -> CO2 + Putrescine | cytosol | 4.1.1.17 | HMPREF9465_RS08180 or (HMPREF9465_RS03975 or WP_005434317.1) | -
N-acetyl-g-glutamyl-phosphate reductase | 2-acetamido-5-oxopentanoate + NADP+ + phosphate <-> N-acetyl-L-gamma-glutamyl phosphate(3-) + H+ + NADPH | cytosol | 1.2.1.38 | 742823.3.1580_5.peg | -
L-Glutamate 5-Semialdehyde Dehydratase (Spontaneous) | L-Glutamate 5-semialdehyde -> 1-Pyrroline-5-carboxylate + H2O + H+ | cytosol | - | - | -

Genes: 742823.3.1581_19_1.peg, 742823.3.1579_8.peg, 742823.3.1580_5.peg, 742823.3.2301_21.peg, HMPREF9465_RS08180, HMPREF9465_RS03975, WP_005434317.1